AGORA2 Escherichia coli O103H2 str CVM9450: Galactose metabolism
Organism: Escherichia coli O103H2 str CVM9450
15 reactions and 21 genes.

reaction | equation | compartment | EC | gene rule | PMID
GAL6PI: galactose-6-phosphate isomerase | 6-Phospho-D-galactose <-> D-Tagatose 6-phosphate | cytosol | 5.3.1.26 | BD93_RS21325 or WP_000151734.1 | -
GLTPD: Galactitol-1-phosphate dehydrogenase | Galactitol 1-phosphate + NAD+ <-> H+ + NADH + D-Tagatose 6-phosphate | cytosol | 1.1.1.251 | (BD93_RS12860 or WP_000844219.1) or (WP_000844219.1 or BD93_RS12860) | -
GALCTND: galactonate dehydratase | D-Galactonate -> 2-Dehydro-3-deoxy-D-galactonate + H2O | cytosol | 4.2.1.6 | BD93_RS03705 or BD93_RS03705 | -
DDGALK: 2-dehydro-3-deoxygalactonokinase | 2-Dehydro-3-deoxy-D-galactonate + ATP -> 2-Dehydro-3-deoxy-D-galactonate 6-phosphate + ADP + H+ | cytosol | 2.7.1.58 | BD93_RS03695 | -
DDPGALA: 2-dehydro-3-deoxy-6-phosphogalactonate aldolase | 2-Dehydro-3-deoxy-D-galactonate 6-phosphate <-> Glyceraldehyde 3-phosphate + Pyruvate | cytosol | 4.1.2.21 | BD93_RS03700 or BD93_RS10215 | -
TGBPA: Tagatose-bisphosphate aldolase | D-Tagatose 1,6-biphosphate <-> Dihydroxyacetone phosphate + Glyceraldehyde 3-phosphate | cytosol | 4.1.2.40 | BD93_RS14775 | -
GTLPOR: galactitol-1-phosphate:NAD+ oxidoreductase | Galactitol 1-phosphate + NAD+ <-> L-Tagatose 6-phosphate + NADH | cytosol | - | WP_000844219.1 or BD93_RS12860 | -
KLGH: 3-Ketolactose galactohydrolase | 3-Ketolactose + H2O <-> 3-Keto-beta-D-galactose + beta D-glucose | cytosol | - | BD93_RS23265 | -
LACZ: b-galactosidase | H2O + Lactose -> D-Galactose + D-glucose | cytosol | 3.2.1.23 | BD93_RS23265 or BD93_RS23265 | -
GALK: Galactokinase | ATP + D-Galactose -> ADP + D-galactopyranose 1-phosphate + H+ | cytosol | 2.7.1.6 | BD93_RS05595 or WP_000053415.1 | -
GALT: Galactose-1-Phosphate Uridylyltransferase | D-galactopyranose 1-phosphate + H+ + UTP <-> Diphosphate + UDP-D-galactose(2-) | cytosol | 2.7.7.10, 2.7.7.64 | WP_000191518.1 or BD93_RS05590 | -
UDPG4E: UDPglucose 4-Epimerase | UDPglucose <-> UDP-D-galactose(2-) | cytosol | 5.1.3.2 | BD93_RS05585 or WP_001265443.1 or BD93_RS18690 | -
UGLT: UDPglucose-Hexose-1-Phosphate Uridylyltransferase | D-galactopyranose 1-phosphate + UDPglucose <-> D-Glucose 1-phosphate + UDP-D-galactose(2-) | cytosol | 2.7.7.12 | - | -
GALU: UTP-Glucose-1-Phosphate Uridylyltransferase | D-Glucose 1-phosphate + H+ + UTP <-> Diphosphate + UDPglucose | cytosol | 2.7.7.9 | BD93_RS11295 or BD93_RS18745 or WP_000718995.1 | -
LHAH: 1,4-Lactone hydroxyacylhydrolase | 1,4-Lactone + H2O <-> 4-Hydroxyacid + H+ | cytosol | - | WP_000635545.1 | -

Genes: BD93_RS03695, BD93_RS03700, BD93_RS10215, BD93_RS21325, WP_000151734.1, BD93_RS03705, BD93_RS05595, WP_000053415.1, WP_000191518.1, BD93_RS05590, BD93_RS11295, BD93_RS18745, WP_000718995.1, BD93_RS12860, WP_000844219.1, BD93_RS23265, WP_000635545.1, BD93_RS14775, BD93_RS05585, WP_001265443.1, BD93_RS18690